beta-Alanine metabolism in Mycobacterium szulgai
Subsystem of 1787.14 (emmamglass/ProbioticsAndWomensHealth), a genome-scale metabolic model of Mycobacterium szulgai. It holds 8 reactions and 88 genes.
The model file names no subsystems; reactions are grouped by the subsystem or pathway that their identifiers have in BiGG, VMH, KEGG or MetaCyc, so a group may be only a fragment of its pathway.
Identifiers like mpa:MAP_0457 are KEGG genes, often of other species, which seem to stand in for this genome's matching genes.

reaction | equation | compartment | EC | gene rule | PMID
rxn00346_c: L-Aspartate 1-Carboxy-Lyase (Beta-Alanine-Forming) | L-Aspartate + H+ -> beta-Alanine + CO2 | cytosol | 4.1.1.11, 4.1.1.15 | mpa:MAP_0457 or mhad:B586_18250 | -
rxn31895_c: 3-aminopropanal:NAD+ oxidoreductase | 3-Aminopropanal + H2O + NAD <-> NADH + 2 H+ + beta-Alanine | cytosol | 1.2.1.-, 1.2.1.19, 1.2.1.3 | mit:OCO_12500 or mkn:MKAN_20970 or mkn:MKAN_05790 or bcep:APZ15_13655 or mkn:MKAN_11260 or mmal:CKJ54_04045 or mav:MAV_1275 or fal:FRAAL2896 or myv:G155_01255 or mhad:B586_01640 or mav:MAV_4946 | -
rxn28267_c: 3-Aminopropanoate:2-oxoglutarate aminotransferase | 2-Oxoglutarate + beta-Alanine <-> L-Glutamate + 3-Oxopropanoate | cytosol | 2.6.1.19, 2.6.1.55 | mlp:MLM_1627 | -
rxn23817_c: 3-Oxopropanoate:NAD+ oxidoreductase (decarboxylating, | NAD + CoA + 3-Oxopropanoate <-> NADH + CO2 + Acetyl-CoA | cytosol | 1.2.1.18, 1.2.1.27 | mmi:MMAR_1079 or salf:SMD44_08361 | -
rxn37807_c: 3-Oxopropanoate:NADP+ oxidoreductase (decarboxylating, | NADP + CoA + 3-Oxopropanoate <-> NADPH + CO2 + Acetyl-CoA | cytosol | 1.2.1.18 | mmi:MMAR_1079 or salf:SMD44_08361 | -
rxn35352_c: Pantoate:Beta-Alanine Ligase (Amp-Forming) | Pantoate + ATP + beta-Alanine -> PAN + PPi + AMP + 2 H+ | cytosol | 6.3.2.1 | mhad:B586_04270 | -
rxn32064_c: 3-Hydroxypropionyl-CoA hydro-lyase | 3-Hydroxypropanoyl-CoA <-> H2O + Acrylyl-CoA | cytosol | 4.2.1.116, 4.2.1.17 | mkn:MKAN_19500 or mia:OCU_05570 or stri:C7M71_000520 or mmi:MMAR_1002 or mid:MIP_05294 or mhad:B586_08640 or mao:MAP4_1428 or mcz:BN45_51058 or mfj:MFLOJ_40860 or myo:OEM_37940 or mkn:MKAN_09930 or mkn:MKAN_07455 or mcx:BN42_10266 or mit:OCO_08970 or mkn:MKAN_10305 or mkn:MKAN_16660 or mfj:MFLOJ_05350 or mtu:Rv3774 or mmae:MMARE11_47820 or mmv:MYCMA_0431 or mcht:MCHIJ_42380 or sdf:ACG33_12435 or stre:GZL_02173 or mtu:Rv0971c or mkn:MKAN_09625 or mul:MUL_0713 or mkn:MKAN_18175 or mcq:BN44_80035 or dex:HWD60_13890 or mli:MULP_04610 or mkn:MKAN_13465 or myo:OEM_11110 or mit:OCO_28130 or mmi:MMAR_2863 or mav:MAV_3307 or mpa:MAP_1486c | -
rxn32155_c: Propanoyl-Coa:(Acceptor) 2,3-Oxidoreductase | Acrylyl-CoA + FADH2 -> FAD + Propionyl-CoA | cytosol | 1.3.99.3 | mtuc:J113_21320 or sphk:SKP52_08785 or reh:H16_B0722 or psee:FRP1_20730 or fre:Franean1_4497 or rpe:RPE_3823 or mkn:MKAN_15015 or mia:OCU_02740 or rpa:RPA1709 or mmm:W7S_01105 or mshg:MSG_00141 or gor:KTR9_2786 or rpa:RPA1710 or mkn:MKAN_16700 or mmi:MMAR_3982 or eke:EK0264_09235 or mkn:MKAN_10000 or pseh:XF36_10175 or rpa:RPA1236 or mkn:MKAN_22250 or rpc:RPC_2197 or psey:GU243_03785 or cuh:BJN34_31060 or mshg:MSG_00313 or mhad:B586_16330 or mmi:MMAR_0331 or fal:FRAAL2621 or mmae:MMARE11_43460 or rha:RHA1_ro10306 or rca:Rcas_1889 or hyn:F9K07_22795 or rpt:Rpal_1908 or rpa:RPA4798 or mkn:MKAN_09925 or rpa:RPA1708 | -

Genes: mtuc:J113_21320, sphk:SKP52_08785, reh:H16_B0722, psee:FRP1_20730, fre:Franean1_4497, rpe:RPE_3823, mkn:MKAN_15015, mia:OCU_02740, rpa:RPA1709, mmm:W7S_01105, mshg:MSG_00141, gor:KTR9_2786, rpa:RPA1710, mkn:MKAN_16700, mmi:MMAR_3982, eke:EK0264_09235, mkn:MKAN_10000, pseh:XF36_10175, rpa:RPA1236, mkn:MKAN_22250, rpc:RPC_2197, psey:GU243_03785, cuh:BJN34_31060, mshg:MSG_00313, mhad:B586_16330, mmi:MMAR_0331, fal:FRAAL2621, mmae:MMARE11_43460, rha:RHA1_ro10306, rca:Rcas_1889, hyn:F9K07_22795, rpt:Rpal_1908, rpa:RPA4798, mkn:MKAN_09925, rpa:RPA1708, mpa:MAP_0457, mhad:B586_18250, mkn:MKAN_19500, mia:OCU_05570, stri:C7M71_000520, mmi:MMAR_1002, mid:MIP_05294, mhad:B586_08640, mao:MAP4_1428, mcz:BN45_51058, mfj:MFLOJ_40860, myo:OEM_37940, mkn:MKAN_09930, mkn:MKAN_07455, mcx:BN42_10266, mit:OCO_08970, mkn:MKAN_10305, mkn:MKAN_16660, mfj:MFLOJ_05350, mtu:Rv3774, mmae:MMARE11_47820, mmv:MYCMA_0431, mcht:MCHIJ_42380, sdf:ACG33_12435, stre:GZL_02173, mtu:Rv0971c, mkn:MKAN_09625, mul:MUL_0713, mkn:MKAN_18175, mcq:BN44_80035, dex:HWD60_13890, mli:MULP_04610, mkn:MKAN_13465, myo:OEM_11110, mit:OCO_28130, mmi:MMAR_2863, mav:MAV_3307, mpa:MAP_1486c, mit:OCO_12500, mkn:MKAN_20970, mkn:MKAN_05790, bcep:APZ15_13655, mkn:MKAN_11260, mmal:CKJ54_04045, mav:MAV_1275, fal:FRAAL2896, myv:G155_01255, mhad:B586_01640, mav:MAV_4946, mlp:MLM_1627, mhad:B586_04270, mmi:MMAR_1079, salf:SMD44_08361